Quorum sensing - Staphylococcus aureus subsp. aureus 6850 (MSSA)
KEGG pathway saue02024
Organism: Staphylococcus aureus subsp. aureus 6850 (MSSA) (Prokaryotes > Bacteria > Bacilli > Staphylococcus)
Derived from the reference map by orthology, which does not show that the pathway is active here.
Class: Cellular Processes > Cellular community - prokaryotes

Interactions and regulation (reference wiring, genes placed by orthology):
- Key: -> activation, -| inhibition, => induced expression, =| repressed expression, --- binding, -+- dissociation, ..> indirect effect, -/- lost interaction, ... state change.
- agrD is linked to agrC via AIP-1/AIP-2/AIP-3
- agrC -> agrA (phosphorylation)
- agrA => agrA; agrC; agrD; agrB; hld; psmA2/psmA1/psmA3; psmB1/psmB2; RSAU_001866 [rnaIII]
- luxS is linked to R-THMF (relation type not given)
- agrB is linked to agrC via GBAP
- agrA => splF group (splF, splE, splA, RSAU_000936 [sspA], RSAU_002437 [sspA])

Genes:
- luxS (RSAU_001972): S-ribosylhomocysteinase, putative [K07173; EC 4.4.1.21]
- hfq (RSAU_001187): RNA chaperone Hfq [K03666]
- trpE (RSAU_001248): anthranilate synthase component I [K01657; EC 4.1.3.27]
- trpG (RSAU_001249): anthranilate synthase component II [K01658; EC 4.1.3.27]
- kdpE (RSAU_001919): two-component response regulator KdpE [K07667]
- fadE (RSAU_000179): acyl-CoA synthetase, putative [K01897; EC 6.2.1.3]
- ribD (RSAU_001625): bifunctional riboflavin biosynthesis protein [K11752; EC 3.5.4.26, 1.1.1.193]
- agrD (RSAU_001870): accessory gene regulator protein D autoinducer peptide precursor [K07800]
- agrB (RSAU_001869): accessory gene regulator protein B [K07813]
- agrC (RSAU_001871): accessory gene regulator protein C [K07706; EC 2.7.13.3]
- agrA (RSAU_001872): accessory gene regulator A [K07707]
- hld (RSAU_001868): delta-hemolysin [K11039]
- psmA2 (RSAU_000383): phenol-soluble modulin alpha 2 [K20335]
- psmA1 (RSAU_000384): phenol-soluble modulin alpha 1 [K20335]
- psmA3 (RSAU_000382): phenol-soluble modulin alpha 3 [K20336]
- psmB1 (RSAU_001054): phenol soluble modulin beta 1 [K20337]
- psmB2 (RSAU_001055): phenol soluble modulin beta 2 [K20337]
- RSAU_001866: RNAIII [K20554]
- rot (RSAU_001619): repressor of toxins transcriptional regulator Rot [K20338]
- oppA1 (RSAU_000864): oligopeptide ABC transporter, substrate-binding lipoprotein oppA, putative [K15580]
- oppB1 (RSAU_000860): oligopeptide ABC transporter, permease protein [K15581]
- oppC1 (RSAU_000861): oligopeptide transport system permease protein, putative [K15582]
- oppD1 (RSAU_000862): oligopeptide transport system ATP-binding protein oppD, putative [K15583]
- oppF1 (RSAU_000863): oligopeptide transport system ATP-binding protein OppF, putative [K10823]
- oppA (RSAU_000152): oligopeptide ABC transporter, substrate binding domain, putative [K02035]
- RSAU_000182: nickel ABC transporter, substrate-binding protein [K02035]
- oppA2 (RSAU_000865): oligopeptide ABC transporter, substrate-binding lipoprotein oppA, putative [K02035]
- RSAU_000150: oligopeptide ABC transporter permease protein [K02033]
- oppB2 (RSAU_000868): oligopeptide ABC transporter permease protein, putative [K02033]
- RSAU_000870: oligopeptide transport system permease protein OppB, putative [K02033]
- oppB3 (RSAU_001262): oligopeptide ABC transporter membrane permease, putative [K02033]
- RSAU_000151: oligopeptide ABC transporter [K02034]
- oppC2 (RSAU_000871): oligopeptide transport system permease protein OppC, putative [K02034]
- oppC3 (RSAU_001261): oligopeptide ABC transporter, permease protein, putative [K02034]
- RSAU_000149: oligopeptide ABC transporter, ATP-binding protein, putative [K02031, K02032]
- oppF2 (RSAU_000866): oligopeptide ABC transporter ATP-binding protein oppF, putative [K02031]
- oppD3 (RSAU_001260): oligopeptide ABC transporter, ATP-binding protein, putative [K02031]
- oppD2 (RSAU_000867): oligopeptide ABC transporter, ATP-binding protein OppD, putative [K02032]
- oppF3 (RSAU_001259): oligopeptide ABC transporter, ATP-binding protein, putative [K02032]
- lacD (RSAU_002036): tagatose 1,6-diphosphate aldolase [K01635; EC 4.1.2.40]
- yidC (RSAU_001929): 60Kd inner membrane protein insertase YidC [K03217]
- RSAU_000936: glutamyl endopeptidase precursor, putative [K01318; EC 3.4.21.19]
- splF (RSAU_001666): serine proteinase [K01318; EC 3.4.21.19]
- splE (RSAU_001667): serine proteinase [K01318; EC 3.4.21.19]
- splA (RSAU_001670): serine protease [K01318; EC 3.4.21.19]
- RSAU_002437: Trypsin-like serine protease, putative [K01318; EC 3.4.21.19]
- comK (RSAU_000912): competence transcription factor ComK, putative [K02250]
- secDF (RSAU_001498): bifunctional preprotein translocase subunit SecD/SecF [K12257]
- secE (RSAU_000487): preprotein translocase, SecE subunit [K03073]
- secG (RSAU_000756): preprotein translocase, SecG subunit [K03075]
- secY1 (RSAU_002066): preprotein translocase, SecY subunit [K03076]
- secY2 (RSAU_002496): preprotein translocase subunit SecY, putative [K03076]
- yajC (RSAU_001499): preprotein translocase, YajC subunit [K03210]
- secA1 (RSAU_000728): preprotein translocase, SecA subunit, putative [K03070; EC 7.4.2.8]
- secA2 (RSAU_002492): preprotein translocase, subunit SecA, putative [K03070; EC 7.4.2.8]
- ftsY (RSAU_001117): signal recognition particle-docking protein FtsY [K03110]
- ffh (RSAU_001119): signal recognition particle protein [K03106; EC 3.6.5.4]
